Cardiolipin Biosynthesis CL(i-12:0/i-13:0/i-14:0/i-19:0) (SMP0051543, PW052451)

Organism: Homo sapiens
Category: Disease

Description:
Cardiolipin (CL) is an important component of the inner mitochondrial membrane where it constitutes about 20% of the total lipid composition. It is essential for the optimal function of numerous enzymes that are involved in mitochondrial energy metabolism. (Wikipedia) Cardiolipin biosynthesis occurs mainly in the mitochondria, but there also exists an alternative synthesis route for CDP-diacylglycerol that takes place in the endoplasmic reticulum. This second route may supplement this pathway. All membrane-localized enzymes are coloured dark green in the image. First, dihydroxyacetone phosphate (or glycerone phosphate) from glycolysis is used by the cytosolic enzyme glycerol-3-phosphate dehydrogenase [NAD(+)] to synthesize sn-glycerol 3-phosphate. Second, the mitochondrial outer membrane enzyme glycerol-3-phosphate acyltransferase esterifies an acyl-group to the sn-1 position of sn-glycerol 3-phosphate to form 1-acyl-sn-glycerol 3-phosphate (lysophosphatidic acid or LPA). Third, the enzyme 1-acyl-sn-glycerol-3-phosphate acyltransferase converts LPA into phosphatidic acid (PA or 1,2-diacyl-sn-glycerol 3-phosphate) by esterifying an acyl-group to the sn-2 position of the glycerol backbone. PA is then transferred to the inner mitochondrial membrane to continue cardiolipin synthesis. Fourth, magnesium-dependent phosphatidate cytidylyltransferase catalyzes the conversion of PA into CDP-diacylglycerol. Fifth, CDP-diacylglycerol--glycerol-3-phosphate 3-phosphatidyltransferase synthesizes phosphatidylglycerophosphate (PGP). Sixth, phosphatidylglycerophosphatase and protein-tyrosine phosphatase dephosphorylates PGP to form phosphatidylglycerol (PG). Last, cardiolipin synthase catalyzes the synthesis of cardiolipin by transferring a phosphatidyl group from a second CDP-diacylglycerol to PG. It requires a divalent metal cation cofactor. Newly synthesized cardiolipins undergo remodeling, a process carried out by the enzyme tafazzin. A mutated tafazzin gene disrupts this post-synthetic remodeling and causes Barth syndrome (BTHS), an X-linked human disease (PMID: 16973164). BTHS patients seem to lack acyl specificity and consequently, many potential cardiolipin species can exist (PMID: 16226238).

Reactions:
1. NADH + Dihydroxyacetone phosphate + Hydrogen Ion => NAD + Glycerol 3-phosphate; catalysed by Glycerol-3-phosphate dehydrogenase [NAD(+)], cytoplasmic (GPD1)
2. Isododecanoyl-CoA + Glycerol 3-phosphate => Coenzyme A + LPA(i-12:0/0:0); catalysed by Glycerol-3-phosphate acyltransferase 1, mitochondrial (GPAM)
3. LPA(i-12:0/0:0) + Isotridecanoyl-CoA => PA(i-12:0/i-13:0) + Coenzyme A; catalysed by 1-acyl-sn-glycerol-3-phosphate acyltransferase epsilon (AGPAT5)
4. PA(i-12:0/i-13:0) + Cytidine triphosphate => Pyrophosphate + CDP-DG(i-12:0/i-13:0); catalysed by Phosphatidate cytidylyltransferase 2 (CDS2); EC 2.7.7.41
5. CDP-DG(i-12:0/i-13:0) + Glycerol 3-phosphate => Cytidine monophosphate + PGP(i-12:0/i-13:0); catalysed by CDP-diacylglycerol--glycerol-3-phosphate 3-phosphatidyltransferase, mitochondrial (PGS1); EC 2.7.8.5
6. Water + PGP(i-12:0/i-13:0) => PG(i-12:0/i-13:0) + Phosphate; catalysed by Phosphatidylglycerophosphatase and protein-tyrosine phosphatase 1 (PTPMT1)
7. PG(i-12:0/i-13:0) + CDP-DG(i-14:0/i-19:0) => Cytidine monophosphate + CL(i-12:0/i-13:0/i-14:0/i-19:0); catalysed by Cardiolipin synthase (CRLS1)

Linked pathways:
Glycolysis via Dihydroxyacetone phosphate

Proteins:
Phosphatidate cytidylyltransferase 2 (CDS2, O95674); Cardiolipin synthase (CRLS1, Q9UJA2); CDP-diacylglycerol--glycerol-3-phosphate 3-phosphatidyltransferase, mitochondrial (PGS1, Q32NB8); Glycerol-3-phosphate acyltransferase 1, mitochondrial (GPAM, Q9HCL2); Glycerol-3-phosphate dehydrogenase [NAD(+)], cytoplasmic (GPD1, P21695); Phosphatidylglycerophosphatase and protein-tyrosine phosphatase 1 (PTPMT1, Q8WUK0); 1-acyl-sn-glycerol-3-phosphate acyltransferase epsilon (AGPAT5, Q9NUQ2)

Metabolites:
CDP-DG(i-12:0/i-13:0); CDP-DG(i-14:0/i-19:0); CL(i-12:0/i-13:0/i-14:0/i-19:0); Coenzyme A; Cytidine monophosphate; Cytidine triphosphate; Dihydroxyacetone phosphate; Glycerol 3-phosphate; Hydrogen Ion; Isododecanoyl-CoA; Isotridecanoyl-CoA; LPA(i-12:0/0:0); NAD; NADH; PA(i-12:0/i-13:0); PG(i-12:0/i-13:0); PGP(i-12:0/i-13:0); Phosphate; Pyrophosphate; Water

References:
PMID 16678169, PMID 21173190, PMID 22409430, PMID 18238778, PMID 16460752, PMID 24549054, PMID 7772607, PMID 14702039, PMID 17974005